One subsystem of Gallimonas_sp944367465_corn_gapFilled_adapted (ParkinsonLab/Chicken_microbiome), a genome-scale metabolic model of an organism or community that the file does not name: 5 reactions and 3 genes.

- H+ + ATP + UMP <=> ADP + UDP in the cytosol. ATP:UMP phosphotransferase (EC 2.7.4.22, 2.7.4.14, 2.7.4.5), encoded by k141_163_4570_5262. KEGG R00158; MetaNetX MNXR105118.
- H+ + ATP + CMP => ADP + CDP in the cytosol. ATP:CMP phosphotransferase (EC 2.7.4.22, 2.7.4.14, 2.7.4.5), encoded by k141_163_4570_5262 or k141_516_1556_2218. KEGG R00512; MetaNetX MNXR97047.
- ATP + NH3 + UTP => 2 H+ + ADP + Phosphate + CTP in the cytosol. UTP:ammonia ligase(ADP-forming) (EC 6.3.4.2), encoded by k141_91_998_2182. KEGG R00571; MetaNetX MNXR96944.
- H2O + ATP + L-Glutamine + UTP => 2 H+ + ADP + Phosphate + L-Glutamate + CTP in the cytosol. UTP:L-glutamine amido-ligase (ADP-forming) (EC 6.3.4.2), encoded by k141_91_998_2182. KEGG R00573; MetaNetX MNXR96945.
- H+ + ATP + dCMP <=> ADP + dCDP in the cytosol. ATP:dCMP phosphotransferase (EC 2.7.4.22, 2.7.4.14, 2.7.4.5), encoded by k141_163_4570_5262 or k141_516_1556_2218. KEGG R01665; MetaNetX MNXR97053.

Genes: k141_163_4570_5262, k141_516_1556_2218, k141_91_998_2182

Subsystem: UTP and CTP de novo biosynthesis